AGORA2 Streptococcus pneumoniae GA43265: Vitamin B12 metabolism
Organism: Streptococcus pneumoniae GA43265
11 reactions and 1 gene.

reaction | equation | compartment | EC | gene rule | PMID
ADCYRS: adenosylcobyric acid synthase (glutamine-hydrolysing) | Adenosyl cobyrinate diamide + 4 ATP + 4 L-glutamine + 4 H2O => adenosyl-cobyric acid + 4 ADP + 4 L-glutamate + 4 H+ + 4 phosphate | cytosol | 6.3.5.10 | 760818.3.1537.peg | -
CBIAT: Cobinamide adenyltransferase | ATP + Cobinamide + H+ <=> Adenosyl cobinamide + triphosphate(5-) | cytosol | 2.5.1.17 | - | -
ADOCBIK: Adenosyl cobinamide kinase | Adenosyl cobinamide + ATP => Adenosyl cobinamide phosphate + ADP + H+ | cytosol | 2.7.1.156 | - | -
ACBIPGT: Adenosyl cobinamide phosphate guanyltransferase | Adenosyl cobinamide phosphate + GTP + H+ => Adenosine-GDP-cobinamide + Diphosphate | cytosol | 2.7.1.156 | - | -
ADOCBLS: Adenosylcobalamin 5-phosphate synthase | Adenosine-GDP-cobinamide + N1-(alpha-D-ribosyl)-5,6-dimethylbenzimidazole => Adenosylcobalamin + GMP + H+ | cytosol | 3.1.3.73 | - | -
CPPPGO2: Oxygen Independent coproporphyrinogen-III oxidase | 2 S-Adenosyl-L-methionine + Coproporphyrinogen III => 2 CO2 + 2 5-Deoxyadenosine + 2 L-methionine + Protoporphyrinogen IX | cytosol | 1.3.99.22 | - | -
PPPGO3: protoporphyrinogen oxidase (anaerobic) | 3 Fumarate + Protoporphyrinogen IX => Protoporphyrin + 3 Succinate | cytosol | 1.3.3.4 | - | -
RZ5PP: alpha-ribazole 5-phosphate phosphatase | N1-(5-Phospho-alpha-D-ribosyl)-5,6-dimethylbenzimidazole + H2O => phosphate + N1-(alpha-D-ribosyl)-5,6-dimethylbenzimidazole | cytosol | 3.1.3.- | - | -
UPP3MT: uroporphyrinogen methyltransferase | 2 S-Adenosyl-L-methionine + Uroporphyrinogen III => 2 S-Adenosyl-L-homocysteine + dihydrosirohydrochlorin + H+ | cytosol | 2.1.1.107 | - | -
SHCHD2: sirohydrochlorin dehydrogenase (NAD) | dihydrosirohydrochlorin + NAD+ => H+ + NADH + sirohydrochlorin | cytosol | 1.3.1.76, 2.1.1.107 | - | -
SHCHF: sirohydrochlorin ferrochelatase | Fe2+ + sirohydrochlorin => 3 H+ + Siroheme | cytosol | 2.1.1.107, 1.3.1.76, 4.99.1.4 | - | -